NAD metabolism in Escherichia coli KTE80
Subsystem of AGORA2 Escherichia coli KTE80, a genome-scale metabolic model of Escherichia coli KTE80, version 2.01. It holds 20 reactions and 28 genes.

- L-aspartate + H2O + O2 -> Hydrogen peroxide + Ammonium + Oxaloacetate in the cytosol. L-aspartate oxidase (EC 1.4.3.16), encoded by A1UW_RS17490 or WP_001094406.1.
- L-aspartate + Fumarate -> H+ + Iminoaspartate + Succinate in the cytosol. L-aspartate oxidase (EC 1.4.3.16), no gene assigned.
- Dihydroxyacetone phosphate + Iminoaspartate -> 2 H2O + phosphate + quinolinate(2-) in the cytosol. quinolinate synthase (EC 4.1.99.-), encoded by 1182687.3.760.peg.
- 2 H+ + 5-Phospho-alpha-D-ribose 1-diphosphate + quinolinate(2-) -> CO2 + Nicotinate D-ribonucleotide + Diphosphate in the cytosol. Nicotinate-Nucleotide Diphosphorylase (Carboxylating) (EC 2.4.2.19), encoded by 1182687.3.5133.peg.
- ATP + H+ + Nicotinate D-ribonucleotide -> Deamino-NAD+ + Diphosphate in the cytosol. Nicotinate-Nucleotide Adenylyltransferase (EC 2.7.7.1, 2.7.7.18), encoded by 1182687.3.657_4.peg.
- ATP + Deamino-NAD+ + Ammonium -> AMP + H+ + NAD+ + Diphosphate in the cytosol. NAD synthase (nh3) (EC 6.3.1.5, 6.3.5.1), encoded by 1182687.3.1888.peg.
- ATP + Deamino-NAD+ + L-glutamine + H2O -> AMP + L-glutamate + H+ + NAD+ + Diphosphate in the cytosol. NAD Synthase (Glutamine-Hydrolysing) (EC 6.3.5.1), encoded by WP_000970165.1.
- 5,6-Dimethylbenzimidazole + Nicotinate D-ribonucleotide -> N1-(5-Phospho-alpha-D-ribosyl)-5,6-dimethylbenzimidazole + H+ + Nicotinate in the cytosol. Nicotinate-nucleotide dimethylbenzimidazole phosphoribosyltransferase (EC 2.4.2.21), encoded by WP_001193786.1 or A1UW_RS20470.
- H+ + Nicotinate + 5-Phospho-alpha-D-ribose 1-diphosphate -> Nicotinate D-ribonucleotide + Diphosphate in the cytosol. NAPRTase (EC 2.4.2.11), encoded by WP_001305916.1 or A1UW_RS02010.
- H2O + Nicotinate D-ribonucleotide -> Nicotinate D-ribonucleoside + phosphate in the cytosol. Nicotinate D-Ribonucleotide Phosphohydrolase (EC 3.1.3.-, 3.1.3.5), encoded by A1UW_RS04505 or A1UW_RS09815.
- H+ + Nicotinate + alpha-D-Ribose 1-phosphate <-> Nicotinate D-ribonucleoside + phosphate in the cytosol. nucleotide phosphatase (EC 2.4.2.1), encoded by A1UW_RS06965 or WP_000224877.1.
- L-aspartate + O2 -> Hydrogen peroxide + H+ + Iminoaspartate in the cytosol. L-aspartate oxidase (EC 1.4.3.16), encoded by 1182687.3.2788.peg.
- ATP + NAD+ -> ADP + H+ + NADP+ in the cytosol. NAD Kinase (EC 2.7.1.23), encoded by A1UW_RS17300.
- dTTP + NAD+ -> dTDP + H+ + NADP+ in the cytosol. NAD kinase (dTTP) (EC 2.7.1.23), encoded by A1UW_RS17300.
- H2O + NADP+ -> NAD+ + phosphate in the cytosol. NADP phosphatase (EC 3.1.3.-, 3.1.3.1, 3.1.3.2), encoded by WP_001298457.1.
- ATP + H+ + NMN -> NAD+ + Diphosphate in the cytosol. nicotinamide-nucleotide adenylyltransferase (EC 2.7.7.1, 2.7.7.18), encoded by A1UW_RS06935 or WP_001546887.1 or A1UW_RS03465.
- ADP + H+ + NMN -> ATP + N-Ribosylnicotinamide in the cytosol. NMN phosphatase (EC 3.1.3.2), encoded by A1UW_RS06935 or A1UW_RS06735.
- phosphate + N-Ribosylnicotinamide <-> H+ + Nicotinamide + alpha-D-Ribose 1-phosphate in the cytosol. Purine-Nucleoside Phosphorylase (EC 2.4.2.-, 2.4.2.1), encoded by A1UW_RS06965 or WP_000224877.1.
- H2O + Nicotinamide -> Nicotinate + Ammonium in the cytosol. nicotinamidase (EC 3.5.1.19), encoded by A1UW_RS21605.
- NAD+ + NADPH <-> NADH + NADP+ in the cytosol. NAD(P) transhydrogenase (B-specific) (EC 1.6.1.1), encoded by (WP_001120810.1 or A1UW_RS09710) or A1UW_RS22440 or (WP_000014036.1 or A1UW_RS22445).